One subsystem of ecModel_batch (SysBioChalmers/EnzymeConstrained_humanModels), a genome-scale metabolic model of Homo sapiens: 933 reactions and 58 genes (part 1 of 6).

reaction | equation | compartment | EC | gene rule | PMID
Transport of Isovaleryl Coenzyme A from Mitochondria into Cytosol | isovaleryl-CoA [mitochondria] -> isovaleryl-CoA [cytosol] | several | - | DBI | -
Production of Isovalerylcarnitine (arm) | L-carnitine + isovaleryl-CoA -> pmet_C50CPT1 | cytosol | - | CPT1A or CPT1B | -
Production of Isovalerylcarnitine (No1) | 0.0057438 prot_P50416 [extracellular] + pmet_C50CPT1 [cytosol] -> CoA [cytosol] + Isovaleryl Carnitine [cytosol] | several | - | CPT1A | -
Production of Isovalerylcarnitine (reversible) (arm) | CoA + Isovaleryl Carnitine -> pmet_C50CPT1_REV | cytosol | - | CPT1A or CPT1B | -
Production of Isovalerylcarnitine (reversible) (No1) | 0.0057438 prot_P50416 [extracellular] + pmet_C50CPT1_REV [cytosol] -> L-carnitine [cytosol] + isovaleryl-CoA [cytosol] | several | - | CPT1A | -
Carnitine O-Palmitoyltransferase (arm) | L-carnitine + (2E)-hexadecenoyl-CoA -> pmet_C161CPT12 | cytosol | - | CPT1A or CPT1B | -
Carnitine O-Palmitoyltransferase (No1) | 0.0057438 prot_P50416 [extracellular] + pmet_C161CPT12 [cytosol] -> CoA [cytosol] + hexadecenoylcarnitine(9) [cytosol] | several | - | CPT1A | -
C161 Transport into the Mitochondria | hexadecenoylcarnitine(9) [cytosol] -> hexadecenoylcarnitine(9) [mitochondria] | several | 2.3.1.21 | SLC25A20 | -
C161 Transport into the Mitochondria (reversible) | hexadecenoylcarnitine(9) [mitochondria] -> hexadecenoylcarnitine(9) [cytosol] | several | 2.3.1.21 | SLC25A20 | -
Carnitine O-Palmitoyltransferase (reversible) (arm) | CoA + hexadecenoylcarnitine(9) -> pmet_C161CPT12_REV | cytosol | - | CPT1A or CPT1B | -
Carnitine O-Palmitoyltransferase (reversible) (No1) | 0.0057438 prot_P50416 [extracellular] + pmet_C161CPT12_REV [cytosol] -> L-carnitine [cytosol] + (2E)-hexadecenoyl-CoA [cytosol] | several | - | CPT1A | -
Transport of Octadecenoyl Coenzyme A into Mitochondrial Matrix (arm) | L-carnitine + oleoyl-CoA -> pmet_C181CPT1 | cytosol | - | CPT1A or CPT1B | -
Transport of Octadecenoyl Coenzyme A into Mitochondrial Matrix (No1) | 0.0057438 prot_P50416 [extracellular] + pmet_C181CPT1 [cytosol] -> CoA [cytosol] + octadecenoylcarnitine(5) [cytosol] | several | - | CPT1A | -
C181 Transport into the Mitochondria | octadecenoylcarnitine(5) [cytosol] -> octadecenoylcarnitine(5) [mitochondria] | several | 2.3.1.21 | SLC25A20 | -
C181 Transport into the Mitochondria (reversible) | octadecenoylcarnitine(5) [mitochondria] -> octadecenoylcarnitine(5) [cytosol] | several | 2.3.1.21 | SLC25A20 | -
Transport of Octadecenoyl Coenzyme A into Mitochondrial Matrix (reversible) (arm) | CoA + octadecenoylcarnitine(5) -> pmet_C181CPT1_REV | cytosol | - | CPT1A or CPT1B | -
Transport of Octadecenoyl Coenzyme A into Mitochondrial Matrix (reversible) (No1) | 0.0057438 prot_P50416 [extracellular] + pmet_C181CPT1_REV [cytosol] -> L-carnitine [cytosol] + oleoyl-CoA [cytosol] | several | - | CPT1A | -
Carnitine O-Palmitoyltransferase (arm) | (2E)-octadecenoyl-CoA + L-carnitine -> pmet_ELAIDCPT1 | cytosol | - | CPT1A or CPT1B | -
Carnitine O-Palmitoyltransferase (No1) | 0.0057438 prot_P50416 [extracellular] + pmet_ELAIDCPT1 [cytosol] -> (9E)-octadecenoylcarnitine [cytosol] + CoA [cytosol] | several | - | CPT1A | -
Transport of (9E)-Octadecenoylcarnitine, Mitochondrial | (9E)-octadecenoylcarnitine [cytosol] -> (9E)-octadecenoylcarnitine [mitochondria] | several | 2.3.1.21 | SLC25A20 | -
Transport of (9E)-Octadecenoylcarnitine, Mitochondrial (reversible) | (9E)-octadecenoylcarnitine [mitochondria] -> (9E)-octadecenoylcarnitine [cytosol] | several | 2.3.1.21 | SLC25A20 | -
Carnitine O-Palmitoyltransferase (reversible) (arm) | (9E)-octadecenoylcarnitine + CoA -> pmet_ELAIDCPT1_REV | cytosol | - | CPT1A or CPT1B | -
Carnitine O-Palmitoyltransferase (reversible) (No1) | 0.0057438 prot_P50416 [extracellular] + pmet_ELAIDCPT1_REV [cytosol] -> (2E)-octadecenoyl-CoA [cytosol] + L-carnitine [cytosol] | several | - | CPT1A | -
Fatty-Acid- Coenzyme A Ligase (reversible) (No1) | (2E)-octadecenoyl-CoA [cytosol] + AMP [cytosol] + PPi [cytosol] + 0.00023148 prot_P33121 [extracellular] -> ATP [cytosol] + CoA [cytosol] + elaidate [cytosol] | several | - | ACSL1 | -
Fatty-Acid- Coenzyme A Ligase (No1) | ATP [cytosol] + CoA [cytosol] + elaidate [cytosol] + 0.0095785 prot_P33121 [extracellular] -> (2E)-octadecenoyl-CoA [cytosol] + AMP [cytosol] + PPi [cytosol] | several | - | ACSL1 | -
Carnitine O-Palmitoyltransferase (arm) | L-carnitine + linolenoyl-CoA -> pmet_LNLNCACPT1 | cytosol | - | CPT1A or CPT1B | -
Carnitine O-Palmitoyltransferase (No1) | 0.0057438 prot_P50416 [extracellular] + pmet_LNLNCACPT1 [cytosol] -> CoA [cytosol] + Alpha-Linolenyl Carnitine [cytosol] | several | - | CPT1A | -
Transport into the Mitochondria (Carnitine) | Alpha-Linolenyl Carnitine [cytosol] -> Alpha-Linolenyl Carnitine [mitochondria] | several | - | SLC25A20 | -
Transport into the Mitochondria (Carnitine) (reversible) | Alpha-Linolenyl Carnitine [mitochondria] -> Alpha-Linolenyl Carnitine [cytosol] | several | - | SLC25A20 | -
Carnitine O-Palmitoyltransferase (reversible) (arm) | CoA + Alpha-Linolenyl Carnitine -> pmet_LNLNCACPT1_REV | cytosol | - | CPT1A or CPT1B | -
Carnitine O-Palmitoyltransferase (reversible) (No1) | 0.0057438 prot_P50416 [extracellular] + pmet_LNLNCACPT1_REV [cytosol] -> L-carnitine [cytosol] + linolenoyl-CoA [cytosol] | several | - | CPT1A | -
Production of Decanoylcarnitine (arm) | decanoyl-CoA + L-carnitine -> pmet_C100CPT1 | cytosol | - | CPT1A or CPT1B | -
Production of Decanoylcarnitine (No1) | 0.0057438 prot_P50416 [extracellular] + pmet_C100CPT1 [cytosol] -> CoA [cytosol] + Decanoyl Carnitine [cytosol] | several | - | CPT1A | -
Production of Decanoylcarnitine (reversible) (arm) | CoA + Decanoyl Carnitine -> pmet_C100CPT1_REV | cytosol | - | CPT1A or CPT1B | -
Production of Decanoylcarnitine (reversible) (No1) | 0.0057438 prot_P50416 [extracellular] + pmet_C100CPT1_REV [cytosol] -> decanoyl-CoA [cytosol] + L-carnitine [cytosol] | several | - | CPT1A | -
Production of Sebacoylcarnitine (arm) | L-carnitine + Sebacoyl Coenzyme A -> pmet_C10DCc | cytosol | - | CPT1A or CPT1B | -
Production of Sebacoylcarnitine (No1) | 0.0057438 prot_P50416 [extracellular] + pmet_C10DCc [cytosol] -> CoA [cytosol] + Sebacoyl Carnitine [cytosol] | several | - | CPT1A | -
Transport of Sebacoyl Carnitine into Cytosol (reversible) | Sebacoyl Carnitine [cytosol] -> Sebacoyl Carnitine [peroxisome] | several | - | SLC25A20 | -
Transport of Sebacoyl Carnitine into Cytosol | Sebacoyl Carnitine [peroxisome] -> Sebacoyl Carnitine [cytosol] | several | - | SLC25A20 | -
Production of Sebacoylcarnitine (reversible) (arm) | CoA + Sebacoyl Carnitine -> pmet_C10DCc_REV | cytosol | - | CPT1A or CPT1B | -
Production of Sebacoylcarnitine (reversible) (No1) | 0.0057438 prot_P50416 [extracellular] + pmet_C10DCc_REV [cytosol] -> L-carnitine [cytosol] + Sebacoyl Coenzyme A [cytosol] | several | - | CPT1A | -
Production of 3-Ohdecanoylcarnitinec (arm) | L-carnitine + (S)-hydroxydecanoyl-CoA -> pmet_C10OHc | cytosol | - | CPT1A or CPT1B | -
Production of 3-Ohdecanoylcarnitinec (No1) | 0.0057438 prot_P50416 [extracellular] + pmet_C10OHc [cytosol] -> CoA [cytosol] + 3-Hydroxydecanoylcarnitine [cytosol] | several | - | CPT1A | -
Production of 3-Ohdecanoylcarnitinec (reversible) (arm) | CoA + 3-Hydroxydecanoylcarnitine -> pmet_C10OHc_REV | cytosol | - | CPT1A or CPT1B | -
Production of 3-Ohdecanoylcarnitinec (reversible) (No1) | 0.0057438 prot_P50416 [extracellular] + pmet_C10OHc_REV [cytosol] -> L-carnitine [cytosol] + (S)-hydroxydecanoyl-CoA [cytosol] | several | - | CPT1A | -
Transport of (S)-3-Hydroxydecanoyl Coenzyme A from Mitochondria into the Cytosol (reversible) | (S)-hydroxydecanoyl-CoA [cytosol] -> (S)-hydroxydecanoyl-CoA [mitochondria] | several | - | DBI | -
Transport of (S)-3-Hydroxydecanoyl Coenzyme A from Mitochondria into the Cytosol | (S)-hydroxydecanoyl-CoA [mitochondria] -> (S)-hydroxydecanoyl-CoA [cytosol] | several | - | DBI | -
Production of Dodecanoylcarnitine (arm) | lauroyl-CoA + L-carnitine -> pmet_C120CPT1 | cytosol | - | CPT1A or CPT1B | -
Production of Dodecanoylcarnitine (No1) | 0.0057438 prot_P50416 [extracellular] + pmet_C120CPT1 [cytosol] -> CoA [cytosol] + Lauroyl Carnitine [cytosol] | several | - | CPT1A | -
Production of Dodecanoylcarnitine (reversible) (arm) | CoA + Lauroyl Carnitine -> pmet_C120CPT1_REV | cytosol | - | CPT1A or CPT1B | -
Production of Dodecanoylcarnitine (reversible) (No1) | 0.0057438 prot_P50416 [extracellular] + pmet_C120CPT1_REV [cytosol] -> lauroyl-CoA [cytosol] + L-carnitine [cytosol] | several | - | CPT1A | -
Production of 3-Ohdodecanoylcarnitinec (arm) | L-carnitine + (S)-3-hydroxydodecanoyl-CoA -> pmet_C12OHc | cytosol | - | CPT1A or CPT1B | -
Production of 3-Ohdodecanoylcarnitinec (No1) | 0.0057438 prot_P50416 [extracellular] + pmet_C12OHc [cytosol] -> CoA [cytosol] + 3-Hydroxydodecanoylcarnitine [cytosol] | several | - | CPT1A | -
Production of 3-Ohdodecanoylcarnitinec (reversible) (arm) | CoA + 3-Hydroxydodecanoylcarnitine -> pmet_C12OHc_REV | cytosol | - | CPT1A or CPT1B | -
Production of 3-Ohdodecanoylcarnitinec (reversible) (No1) | 0.0057438 prot_P50416 [extracellular] + pmet_C12OHc_REV [cytosol] -> L-carnitine [cytosol] + (S)-3-hydroxydodecanoyl-CoA [cytosol] | several | - | CPT1A | -
Transport of (S)-3-Hydroxydodecanoyl Coenzyme A from Mitochondria into the Cytosol (reversible) | (S)-3-hydroxydodecanoyl-CoA [cytosol] -> (S)-3-hydroxydodecanoyl-CoA [mitochondria] | several | - | DBI | -
Transport of (S)-3-Hydroxydodecanoyl Coenzyme A from Mitochondria into the Cytosol | (S)-3-hydroxydodecanoyl-CoA [mitochondria] -> (S)-3-hydroxydodecanoyl-CoA [cytosol] | several | - | DBI | -
Production of Myristoylcarnitine (arm) | L-carnitine + myristoyl-CoA -> pmet_C140CPT1 | cytosol | - | CPT1A or CPT1B | -
Production of Myristoylcarnitine (No1) | 0.0057438 prot_P50416 [extracellular] + pmet_C140CPT1 [cytosol] -> CoA [cytosol] + tetradecanoylcarnitine [cytosol] | several | - | CPT1A | -
Production of Myristoylcarnitine (reversible) (arm) | CoA + tetradecanoylcarnitine -> pmet_C140CPT1_REV | cytosol | - | CPT1A or CPT1B | -
Production of Myristoylcarnitine (reversible) (No1) | 0.0057438 prot_P50416 [extracellular] + pmet_C140CPT1_REV [cytosol] -> L-carnitine [cytosol] + myristoyl-CoA [cytosol] | several | - | CPT1A | -
Production of 3-Hydroxytetradecenoyl Carnitine (arm) | L-carnitine + 3-Hydroxy Tetradecenoyl-7 Coenzyme A -> pmet_C141OHc | cytosol | - | CPT1A or CPT1B | -
Production of 3-Hydroxytetradecenoyl Carnitine (No1) | 0.0057438 prot_P50416 [extracellular] + pmet_C141OHc [cytosol] -> CoA [cytosol] + 3-Hydroxy Tetradecenoyl-7-Carnitine [cytosol] | several | - | CPT1A | -
Production of 3-Hydroxytetradecenoyl Carnitine (reversible) (arm) | CoA + 3-Hydroxy Tetradecenoyl-7-Carnitine -> pmet_C141OHc_REV | cytosol | - | CPT1A or CPT1B | -
Production of 3-Hydroxytetradecenoyl Carnitine (reversible) (No1) | 0.0057438 prot_P50416 [extracellular] + pmet_C141OHc_REV [cytosol] -> L-carnitine [cytosol] + 3-Hydroxy Tetradecenoyl-7 Coenzyme A [cytosol] | several | - | CPT1A | -
Transport of 3-Hydroxytetradecenoyl Coenzyme A from Mitochondria into Cytosol (reversible) | 3-Hydroxy Tetradecenoyl-7 Coenzyme A [cytosol] -> 3-Hydroxy Tetradecenoyl-7 Coenzyme A [mitochondria] | several | - | DBI | -
Transport of 3-Hydroxytetradecenoyl Coenzyme A from Mitochondria into Cytosol | 3-Hydroxy Tetradecenoyl-7 Coenzyme A [mitochondria] -> 3-Hydroxy Tetradecenoyl-7 Coenzyme A [cytosol] | several | - | DBI | -
Production of Tetradecadienoylcarnitine (arm) | L-carnitine + Tetradecadienoyl Coenzyme A -> pmet_C142CPT1 | cytosol | - | CPT1A or CPT1B | -
Production of Tetradecadienoylcarnitine (No1) | 0.0057438 prot_P50416 [extracellular] + pmet_C142CPT1 [cytosol] -> CoA [cytosol] + Tetradecadienoyl Carnitine [cytosol] | several | - | CPT1A | -
Production of Tetradecadienoylcarnitine (reversible) (arm) | CoA + Tetradecadienoyl Carnitine -> pmet_C142CPT1_REV | cytosol | - | CPT1A or CPT1B | -
Production of Tetradecadienoylcarnitine (reversible) (No1) | 0.0057438 prot_P50416 [extracellular] + pmet_C142CPT1_REV [cytosol] -> L-carnitine [cytosol] + Tetradecadienoyl Coenzyme A [cytosol] | several | - | CPT1A | -
Production of 3-Hydroxytetradeca Dienoyl Carnitine (arm) | L-carnitine + 3-Hydroxy Trans5,8Tetradecadienoyl Coenzyme A -> pmet_C142OHc | cytosol | - | CPT1A or CPT1B | -
Production of 3-Hydroxytetradeca Dienoyl Carnitine (No1) | 0.0057438 prot_P50416 [extracellular] + pmet_C142OHc [cytosol] -> CoA [cytosol] + 3-Hydroxy Trans5,8Tetradecadienoyl Carnitine [cytosol] | several | - | CPT1A | -
Production of 3-Hydroxytetradeca Dienoyl Carnitine (reversible) (arm) | CoA + 3-Hydroxy Trans5,8Tetradecadienoyl Carnitine -> pmet_C142OHc_REV | cytosol | - | CPT1A or CPT1B | -
Production of 3-Hydroxytetradeca Dienoyl Carnitine (reversible) (No1) | 0.0057438 prot_P50416 [extracellular] + pmet_C142OHc_REV [cytosol] -> L-carnitine [cytosol] + 3-Hydroxy Trans5,8Tetradecadienoyl Coenzyme A [cytosol] | several | - | CPT1A | -
Transport of 3-Hydroxytetradeca Dienoyl Coenzyme A from Mitochondria into Cytosol (reversible) | 3-Hydroxy Trans5,8Tetradecadienoyl Coenzyme A [cytosol] -> 3-Hydroxy Trans5,8Tetradecadienoyl Coenzyme A [mitochondria] | several | - | DBI | -
Transport of 3-Hydroxytetradeca Dienoyl Coenzyme A from Mitochondria into Cytosol | 3-Hydroxy Trans5,8Tetradecadienoyl Coenzyme A [mitochondria] -> 3-Hydroxy Trans5,8Tetradecadienoyl Coenzyme A [cytosol] | several | - | DBI | -
Production of 3-Hydroxytetradecanoylcarnitine (arm) | L-carnitine + (S)-3-hydroxytetradecanoyl-CoA -> pmet_C14OHc | cytosol | - | CPT1A or CPT1B | -
Production of 3-Hydroxytetradecanoylcarnitine (No1) | 0.0057438 prot_P50416 [extracellular] + pmet_C14OHc [cytosol] -> CoA [cytosol] + 3-Hydroxy-Tetradecanoyl Carnitine [cytosol] | several | - | CPT1A | -
Production of 3-Hydroxytetradecanoylcarnitine (reversible) (arm) | CoA + 3-Hydroxy-Tetradecanoyl Carnitine -> pmet_C14OHc_REV | cytosol | - | CPT1A or CPT1B | -
Production of 3-Hydroxytetradecanoylcarnitine (reversible) (No1) | 0.0057438 prot_P50416 [extracellular] + pmet_C14OHc_REV [cytosol] -> L-carnitine [cytosol] + (S)-3-hydroxytetradecanoyl-CoA [cytosol] | several | - | CPT1A | -
Transport of (S)-3-Hydroxytetradecanoyl Coenzyme A from Mitochondria into the Cytosol (reversible) | (S)-3-hydroxytetradecanoyl-CoA [cytosol] -> (S)-3-hydroxytetradecanoyl-CoA [mitochondria] | several | - | DBI | -
Transport of (S)-3-Hydroxytetradecanoyl Coenzyme A from Mitochondria into the Cytosol | (S)-3-hydroxytetradecanoyl-CoA [mitochondria] -> (S)-3-hydroxytetradecanoyl-CoA [cytosol] | several | - | DBI | -
Production of 3-Hydroxyhexadecenoylcarnitine (arm) | L-carnitine + 3-Hydroxyhexadecenoyl Coenzyme A -> pmet_C161OHc | cytosol | - | CPT1A or CPT1B | -
Production of 3-Hydroxyhexadecenoylcarnitine (No1) | 0.0057438 prot_P50416 [extracellular] + pmet_C161OHc [cytosol] -> CoA [cytosol] + 3-Hydroxyhexadecenoylcarnitine [cytosol] | several | - | CPT1A | -
Production of 3-Hydroxyhexadecenoylcarnitine (reversible) (arm) | CoA + 3-Hydroxyhexadecenoylcarnitine -> pmet_C161OHc_REV | cytosol | - | CPT1A or CPT1B | -
Production of 3-Hydroxyhexadecenoylcarnitine (reversible) (No1) | 0.0057438 prot_P50416 [extracellular] + pmet_C161OHc_REV [cytosol] -> L-carnitine [cytosol] + 3-Hydroxyhexadecenoyl Coenzyme A [cytosol] | several | - | CPT1A | -
Transport of 3-Hydroxyhexadecenoylcoa from Mitochondria into the Cytosol (reversible) | 3-Hydroxyhexadecenoyl Coenzyme A [cytosol] -> 3-Hydroxyhexadecenoyl Coenzyme A [mitochondria] | several | - | DBI | -
Transport of 3-Hydroxyhexadecenoylcoa from Mitochondria into the Cytosol | 3-Hydroxyhexadecenoyl Coenzyme A [mitochondria] -> 3-Hydroxyhexadecenoyl Coenzyme A [cytosol] | several | - | DBI | -
Production of 3-Hydroxy Hexadecadienoyl Carnitine (arm) | L-carnitine + 3-Hydroxy Trans7,10-Hexadecadienoyl Coenzyme A -> pmet_C162OHc | cytosol | - | CPT1A or CPT1B | -
Production of 3-Hydroxy Hexadecadienoyl Carnitine (No1) | 0.0057438 prot_P50416 [extracellular] + pmet_C162OHc [cytosol] -> CoA [cytosol] + 3-Hydroxy Trans7,10-Hexadecadienoyl Carnitine [cytosol] | several | - | CPT1A | -
Production of 3-Hydroxy Hexadecadienoyl Carnitine (reversible) (arm) | CoA + 3-Hydroxy Trans7,10-Hexadecadienoyl Carnitine -> pmet_C162OHc_REV | cytosol | - | CPT1A or CPT1B | -
Production of 3-Hydroxy Hexadecadienoyl Carnitine (reversible) (No1) | 0.0057438 prot_P50416 [extracellular] + pmet_C162OHc_REV [cytosol] -> L-carnitine [cytosol] + 3-Hydroxy Trans7,10-Hexadecadienoyl Coenzyme A [cytosol] | several | - | CPT1A | -
Transport of 3-Hydroxy Trans7, 10-Hexadecadienoylcoa from Mitochondria into Cytosol (reversible) | 3-Hydroxy Trans7,10-Hexadecadienoyl Coenzyme A [cytosol] -> 3-Hydroxy Trans7,10-Hexadecadienoyl Coenzyme A [mitochondria] | several | - | DBI | -
Transport of 3-Hydroxy Trans7, 10-Hexadecadienoylcoa from Mitochondria into Cytosol | 3-Hydroxy Trans7,10-Hexadecadienoyl Coenzyme A [mitochondria] -> 3-Hydroxy Trans7,10-Hexadecadienoyl Coenzyme A [cytosol] | several | - | DBI | -
Production of Hexadecanedioylcarnitine (arm) | L-carnitine + Hexadecanedioyl Coenzyme A -> pmet_C16DCc | cytosol | - | CPT1A or CPT1B | -
Production of Hexadecanedioylcarnitine (No1) | 0.0057438 prot_P50416 [extracellular] + pmet_C16DCc [cytosol] -> CoA [cytosol] + Hexadecanedioic Acid Mono-L-Carnitine Ester [cytosol] | several | - | CPT1A | -
Production of Hexadecanedioylcarnitine (reversible) (arm) | CoA + Hexadecanedioic Acid Mono-L-Carnitine Ester -> pmet_C16DCc_REV | cytosol | - | CPT1A or CPT1B | -
Production of Hexadecanedioylcarnitine (reversible) (No1) | 0.0057438 prot_P50416 [extracellular] + pmet_C16DCc_REV [cytosol] -> L-carnitine [cytosol] + Hexadecanedioyl Coenzyme A [cytosol] | several | - | CPT1A | -
Transport of Hexadecanedioyl Coa (reversible) | Hexadecanedioyl Coenzyme A [cytosol] -> Hexadecanedioyl Coenzyme A [endoplasmic reticulum] | several | - | DBI | -
Transport of Hexadecanedioyl Coa | Hexadecanedioyl Coenzyme A [endoplasmic reticulum] -> Hexadecanedioyl Coenzyme A [cytosol] | several | - | DBI | -
Transport of Hexadecanedioyl Coa | Hexadecanedioyl Coenzyme A [endoplasmic reticulum] -> Hexadecanedioyl Coenzyme A [peroxisome] | several | - | DBI | -
Fatty Acid Beta Oxidation (C16Dc->C14Dc), Peroxisomal (No1) | CoA [peroxisome] + H2O [peroxisome] + NAD+ [peroxisome] + O2 [peroxisome] + Hexadecanedioyl Coenzyme A [peroxisome] + 1.5288e-07 prot_Q08426 [extracellular] + 1.5288e-07 prot_Q15067 [extracellular] + 1.5288e-07 prot_P09110 [extracellular] + 1.5288e-07 prot_P51659 [extracellular] -> acetyl-CoA [peroxisome] + H+ [peroxisome] + H2O2 [peroxisome] + NADH [peroxisome] + Tetradecanedioyl Coenzyme A [peroxisome] | several | - | ACAA1 and EHHADH and HSD17B4 and ACOX1 | -
Fatty Acid Beta Oxidation (C14Dc->C12Dc), Peroxisomal (No1) | CoA [peroxisome] + H2O [peroxisome] + NAD+ [peroxisome] + O2 [peroxisome] + Tetradecanedioyl Coenzyme A [peroxisome] + 1.5288e-07 prot_Q08426 [extracellular] + 1.5288e-07 prot_Q15067 [extracellular] + 1.5288e-07 prot_P09110 [extracellular] + 1.5288e-07 prot_P51659 [extracellular] -> acetyl-CoA [peroxisome] + H+ [peroxisome] + H2O2 [peroxisome] + NADH [peroxisome] + Dodecanedioyl Coenzyme A [peroxisome] | several | - | ACAA1 and EHHADH and HSD17B4 and ACOX1 | -
Thioesterification of Dodecanedioyl Coenzyme A for Release into Cytosol (No1) | H2O [peroxisome] + Dodecanedioyl Coenzyme A [peroxisome] + 1.5964e-07 prot_O14734 [extracellular] -> CoA [peroxisome] + H+ [peroxisome] + Dodecanedioic Acid [peroxisome] | several | - | ACOT8 | -
Fatty Acid Beta Oxidation (C12Dc->C10Dc), Peroxisomal (No1) | CoA [peroxisome] + H2O [peroxisome] + NAD+ [peroxisome] + O2 [peroxisome] + Dodecanedioyl Coenzyme A [peroxisome] + 1.5288e-07 prot_Q08426 [extracellular] + 1.5288e-07 prot_Q15067 [extracellular] + 1.5288e-07 prot_P09110 [extracellular] + 1.5288e-07 prot_P51659 [extracellular] -> acetyl-CoA [peroxisome] + H+ [peroxisome] + H2O2 [peroxisome] + NADH [peroxisome] + Sebacoyl Coenzyme A [peroxisome] | several | - | ACAA1 and EHHADH and HSD17B4 and ACOX1 | -
Acetyl Coenzyme A C-Acyltransferase (reversible) (No1) | acetyl-CoA [peroxisome] + (7Z,10Z,13Z,16Z)-docosatetraenoyl-CoA [peroxisome] + 0.00019841 prot_P09110 [extracellular] -> 3-oxo-all-cis-6,9,12,15,18-tetracosapentaenoyl-CoA [peroxisome] + CoA [peroxisome] + 2 H+ [peroxisome] | several | - | ACAA1 | -
Acetyl Coenzyme A C-Acyltransferase (No1) | 3-oxo-all-cis-6,9,12,15,18-tetracosapentaenoyl-CoA [peroxisome] + CoA [peroxisome] + 2 H+ [peroxisome] + 1.8769e-05 prot_P09110 [extracellular] -> acetyl-CoA [peroxisome] + (7Z,10Z,13Z,16Z)-docosatetraenoyl-CoA [peroxisome] | several | - | ACAA1 | -
Beta Oxidation of Long Chain Fatty Acid (arm) | CoA + H2O + NAD+ + O2 + (7Z,10Z,13Z,16Z)-docosatetraenoyl-CoA -> pmet_FAOXC2242046x | peroxisome | - | (ACAA1 and HSD17B4 and ACOX1) or (ACAA1 and EHHADH and ACOX1) | -
Beta Oxidation of Long Chain Fatty Acid (No1) | 1.4172e-06 prot_Q15067 [extracellular] + 1.4172e-06 prot_P09110 [extracellular] + 1.4172e-06 prot_P51659 [extracellular] + pmet_FAOXC2242046x [peroxisome] -> acetyl-CoA [peroxisome] + arachidonyl-CoA [peroxisome] + H+ [peroxisome] + H2O2 [peroxisome] + NADH [peroxisome] | several | - | ACAA1 and HSD17B4 and ACOX1 | -
Palmitoyl Coenzyme A:L-Carnitine O-Palmitoyltransferase (No1) | arachidonyl-CoA [peroxisome] + L-carnitine [peroxisome] + 0.0057438 prot_P50416 [extracellular] + 0.0057438 prot_P23786 [extracellular] -> CoA [peroxisome] + arachidonyl-carnitine [peroxisome] | several | - | CPT1A and CPT2 | -
Beta Oxidation of Long Chain Fatty Acid (No2) | 1.5288e-07 prot_Q08426 [extracellular] + 1.5288e-07 prot_Q15067 [extracellular] + 1.5288e-07 prot_P09110 [extracellular] + pmet_FAOXC2242046x [peroxisome] -> acetyl-CoA [peroxisome] + arachidonyl-CoA [peroxisome] + H+ [peroxisome] + H2O2 [peroxisome] + NADH [peroxisome] | several | - | ACAA1 and EHHADH and ACOX1 | -
Fatty Acid Beta Oxidation (C10Dc->C8Dc) (No1) | CoA [peroxisome] + H2O [peroxisome] + NAD+ [peroxisome] + O2 [peroxisome] + Sebacoyl Coenzyme A [peroxisome] + 1.5288e-07 prot_Q08426 [extracellular] + 1.5288e-07 prot_Q15067 [extracellular] + 1.5288e-07 prot_P09110 [extracellular] + 1.5288e-07 prot_P51659 [extracellular] -> acetyl-CoA [peroxisome] + H+ [peroxisome] + H2O2 [peroxisome] + NADH [peroxisome] + Suberyl Coenzyme A [peroxisome] | several | - | ACAA1 and EHHADH and HSD17B4 and ACOX1 | -
Fatty Acid Beta Oxidation (C8Dc->C6Dc), Peroxisomal (No1) | CoA [peroxisome] + H2O [peroxisome] + NAD+ [peroxisome] + O2 [peroxisome] + Suberyl Coenzyme A [peroxisome] + 1.5288e-07 prot_Q08426 [extracellular] + 1.5288e-07 prot_Q15067 [extracellular] + 1.5288e-07 prot_P09110 [extracellular] + 1.5288e-07 prot_P51659 [extracellular] -> acetyl-CoA [peroxisome] + H+ [peroxisome] + H2O2 [peroxisome] + NADH [peroxisome] + Adipoyl Coenzyme A [peroxisome] | several | - | ACAA1 and EHHADH and HSD17B4 and ACOX1 | -
Production of Adipoyl Carnitine (No1) | L-carnitine [peroxisome] + Adipoyl Coenzyme A [peroxisome] + 0.00075689 prot_Q9UKG9 [extracellular] -> CoA [peroxisome] + Adipoyl Carnitine [peroxisome] | several | - | CROT | -
Transport of Adipoyl Carnitine into Cytosol | Adipoyl Carnitine [peroxisome] -> Adipoyl Carnitine [cytosol] | several | - | SLC25A20 | -
Transport of Adipoyl Carnitine into Cytosol (reversible) | Adipoyl Carnitine [cytosol] -> Adipoyl Carnitine [peroxisome] | several | - | SLC25A20 | -
Production of Adipoyl Carnitine (reversible) (No1) | CoA [peroxisome] + Adipoyl Carnitine [peroxisome] + 0.00075689 prot_Q9UKG9 [extracellular] -> L-carnitine [peroxisome] + Adipoyl Coenzyme A [peroxisome] | several | - | CROT | -
Thioesterification of Adipoyl Coenzyme A for Release into Cytosol (No1) | H2O [peroxisome] + Adipoyl Coenzyme A [peroxisome] + 1.5964e-07 prot_O14734 [extracellular] -> CoA [peroxisome] + H+ [peroxisome] + Adipic Acid [peroxisome] | several | - | ACOT8 | -
Fatty Acid Beta Oxidation (C6Dc->C4Dc), Peroxisomal (No1) | CoA [peroxisome] + H2O [peroxisome] + NAD+ [peroxisome] + O2 [peroxisome] + Adipoyl Coenzyme A [peroxisome] + 1.5288e-07 prot_Q08426 [extracellular] + 1.5288e-07 prot_Q15067 [extracellular] + 1.5288e-07 prot_P09110 [extracellular] + 1.5288e-07 prot_P51659 [extracellular] -> acetyl-CoA [peroxisome] + H+ [peroxisome] + H2O2 [peroxisome] + NADH [peroxisome] + succinyl-CoA [peroxisome] | several | - | ACAA1 and EHHADH and HSD17B4 and ACOX1 | -
Production of Succinyl Carnitine (No1) | L-carnitine [peroxisome] + succinyl-CoA [peroxisome] + 0.00075689 prot_Q9UKG9 [extracellular] -> CoA [peroxisome] + Succinyl Carnitine [peroxisome] | several | - | CROT | -
Transport of Succinyl Carnitine into Cytosol | Succinyl Carnitine [peroxisome] -> Succinyl Carnitine [cytosol] | several | - | SLC25A20 | -
Transport of Succinyl Carnitine into Cytosol (reversible) | Succinyl Carnitine [cytosol] -> Succinyl Carnitine [peroxisome] | several | - | SLC25A20 | -
Production of Succinyl Carnitine (reversible) (No1) | CoA [peroxisome] + Succinyl Carnitine [peroxisome] + 0.00075689 prot_Q9UKG9 [extracellular] -> L-carnitine [peroxisome] + succinyl-CoA [peroxisome] | several | - | CROT | -
Carnitine Dimethyl Nonanoyl Transferase, Revsible, Peroxisomal (arm) | L-carnitine + 4,8-Dimethylnonanoyl Coenzyme A -> pmet_CSNAT2x | peroxisome | - | CROT or CRAT | -
Carnitine Dimethyl Nonanoyl Transferase, Revsible, Peroxisomal (No1) | 0.00075689 prot_Q9UKG9 [extracellular] + pmet_CSNAT2x [peroxisome] -> CoA [peroxisome] + 4,8-dimethylnonanoylcarnitine [peroxisome] | several | - | CROT | -
Carnitine Dimethyl Nonanoyl Transferase, Revsible, Peroxisomal (reversible) (arm) | CoA + 4,8-dimethylnonanoylcarnitine -> pmet_CSNAT2x_REV | peroxisome | - | CROT or CRAT | -
Carnitine Dimethyl Nonanoyl Transferase, Revsible, Peroxisomal (reversible) (No1) | 0.00075689 prot_Q9UKG9 [extracellular] + pmet_CSNAT2x_REV [peroxisome] -> L-carnitine [peroxisome] + 4,8-Dimethylnonanoyl Coenzyme A [peroxisome] | several | - | CROT | -
Palmitoyl Coenzyme A:L-Carnitine O-Palmitoyltransferase (No1) | L-carnitine [peroxisome] + palmitoyl-CoA [peroxisome] + 0.0057438 prot_P50416 [extracellular] + 0.0057438 prot_P23786 [extracellular] -> CoA [peroxisome] + L-palmitoylcarnitine [peroxisome] | several | - | CPT1A and CPT2 | -
Palmitoyl Coenzyme A:L-Carnitine O-Palmitoyltransferase (reversible) (No1) | CoA [peroxisome] + L-palmitoylcarnitine [peroxisome] + 0.0057438 prot_P50416 [extracellular] + 0.0057438 prot_P23786 [extracellular] -> L-carnitine [peroxisome] + palmitoyl-CoA [peroxisome] | several | - | CPT1A and CPT2 | -
Palmitoyl Coenzyme A:L-Carnitine O-Palmitoyltransferase (No1) | L-carnitine [peroxisome] + linoleoyl-CoA [peroxisome] + 0.0057438 prot_P50416 [extracellular] + 0.0057438 prot_P23786 [extracellular] -> CoA [peroxisome] + linoleic-carnitine [peroxisome] | several | - | CPT1A and CPT2 | -
Production of Dodecanedioyl Carnitine (No1) | L-carnitine [peroxisome] + Dodecanedioyl Coenzyme A [peroxisome] + 0.00075689 prot_Q9UKG9 [extracellular] -> CoA [peroxisome] + Dodecanedioyl Carnitine [peroxisome] | several | - | CROT | -
Transport of Dodecanedioyl Carnitine into Cytosol | Dodecanedioyl Carnitine [peroxisome] -> Dodecanedioyl Carnitine [cytosol] | several | - | SLC25A20 | -
Transport of Dodecanedioyl Carnitine into Cytosol (reversible) | Dodecanedioyl Carnitine [cytosol] -> Dodecanedioyl Carnitine [peroxisome] | several | - | SLC25A20 | -
Production of Dodecanedioyl Carnitine (reversible) (No1) | CoA [peroxisome] + Dodecanedioyl Carnitine [peroxisome] + 0.00075689 prot_Q9UKG9 [extracellular] -> L-carnitine [peroxisome] + Dodecanedioyl Coenzyme A [peroxisome] | several | - | CROT | -
Production of Sebacoyl Carnitine (No1) | L-carnitine [peroxisome] + Sebacoyl Coenzyme A [peroxisome] + 0.00075689 prot_Q9UKG9 [extracellular] -> CoA [peroxisome] + Sebacoyl Carnitine [peroxisome] | several | - | CROT | -
Production of Sebacoyl Carnitine (reversible) (No1) | CoA [peroxisome] + Sebacoyl Carnitine [peroxisome] + 0.00075689 prot_Q9UKG9 [extracellular] -> L-carnitine [peroxisome] + Sebacoyl Coenzyme A [peroxisome] | several | - | CROT | -
Production of Suberyl Carnitine (No1) | L-carnitine [peroxisome] + Suberyl Coenzyme A [peroxisome] + 0.00075689 prot_Q9UKG9 [extracellular] -> CoA [peroxisome] + Suberyl Carnitine [peroxisome] | several | - | CROT | -
Transport of Suberyl Carnitine into Cytosol | Suberyl Carnitine [peroxisome] -> Suberyl Carnitine [cytosol] | several | - | SLC25A20 | -
Transport of Suberyl Carnitine into Cytosol (reversible) | Suberyl Carnitine [cytosol] -> Suberyl Carnitine [peroxisome] | several | - | SLC25A20 | -
Production of Suberyl Carnitine (reversible) (No1) | CoA [peroxisome] + Suberyl Carnitine [peroxisome] + 0.00075689 prot_Q9UKG9 [extracellular] -> L-carnitine [peroxisome] + Suberyl Coenzyme A [peroxisome] | several | - | CROT | -
Thioesterification of Suberyl Coenzyme A for Release into Cytosol (No1) | H2O [peroxisome] + Suberyl Coenzyme A [peroxisome] + 1.5964e-07 prot_O14734 [extracellular] -> CoA [peroxisome] + H+ [peroxisome] + Suberic Acid [peroxisome] | several | - | ACOT8 | -
Formation of 3-Hydoxy-Suberyl Coa (arm) | H2O + O2 + Suberyl Coenzyme A -> pmet_3OHSUBCOAx | peroxisome | - | (EHHADH and ACOX1) or (ECH1 and ACOX1) | -
Formation of 3-Hydoxy-Suberyl Coa (No1) | 1.5288e-07 prot_Q08426 [extracellular] + 1.5288e-07 prot_Q15067 [extracellular] + pmet_3OHSUBCOAx [peroxisome] -> H2O2 [peroxisome] + 3-Hydoxy-Suberyl Coenzyme A [peroxisome] | several | - | EHHADH and ACOX1 | -
Formation of 3-Hydoxy-Suberyl Coa (No2) | 12.8601 prot_Q15067 [extracellular] + 12.8601 prot_Q13011 [extracellular] + pmet_3OHSUBCOAx [peroxisome] -> H2O2 [peroxisome] + 3-Hydoxy-Suberyl Coenzyme A [peroxisome] | several | - | ECH1 and ACOX1 | -
Production of Suberylcarnitine (reversible) (arm) | CoA + Suberyl Carnitine -> pmet_C8DCc_REV | cytosol | - | CPT1A or CPT1B | -
Production of Suberylcarnitine (reversible) (No1) | 0.0057438 prot_P50416 [extracellular] + pmet_C8DCc_REV [cytosol] -> L-carnitine [cytosol] + Suberyl Coenzyme A [cytosol] | several | - | CPT1A | -
Production of 3-Hydroxyhexadecanoylcarnitinec (arm) | L-carnitine + 3-Hydroxyhexadecanoyl Coenzyme A -> pmet_C16OHc | cytosol | - | CPT1A or CPT1B | -
Production of 3-Hydroxyhexadecanoylcarnitinec (No1) | 0.0057438 prot_P50416 [extracellular] + pmet_C16OHc [cytosol] -> CoA [cytosol] + 3-Hydroxyhexadecanoylcarnitine [cytosol] | several | - | CPT1A | -
Production of 3-Hydroxyhexadecanoylcarnitinec (reversible) (arm) | CoA + 3-Hydroxyhexadecanoylcarnitine -> pmet_C16OHc_REV | cytosol | - | CPT1A or CPT1B | -
Production of 3-Hydroxyhexadecanoylcarnitinec (reversible) (No1) | 0.0057438 prot_P50416 [extracellular] + pmet_C16OHc_REV [cytosol] -> L-carnitine [cytosol] + 3-Hydroxyhexadecanoyl Coenzyme A [cytosol] | several | - | CPT1A | -
Transport of 3-Hydroxyhexadecanoylcoa from Mitochondria into the Cytosol (reversible) | 3-Hydroxyhexadecanoyl Coenzyme A [cytosol] -> 3-Hydroxyhexadecanoyl Coenzyme A [mitochondria] | several | - | DBI | -
Transport of 3-Hydroxyhexadecanoylcoa from Mitochondria into the Cytosol | 3-Hydroxyhexadecanoyl Coenzyme A [mitochondria] -> 3-Hydroxyhexadecanoyl Coenzyme A [cytosol] | several | - | DBI | -
Production of 3-Hydroxyoctadecadienoylcarnitine (arm) | L-carnitine + 3-Hydroxyoctadecadienoyl Coenzyme A -> pmet_C182OHc | cytosol | - | CPT1A or CPT1B | -
Production of 3-Hydroxyoctadecadienoylcarnitine (No1) | 0.0057438 prot_P50416 [extracellular] + pmet_C182OHc [cytosol] -> CoA [cytosol] + 3-Hydroxyoctadecadienoylcarnitine [cytosol] | several | - | CPT1A | -
Production of 3-Hydroxyoctadecadienoylcarnitine (reversible) (arm) | CoA + 3-Hydroxyoctadecadienoylcarnitine -> pmet_C182OHc_REV | cytosol | - | CPT1A or CPT1B | -
Production of 3-Hydroxyoctadecadienoylcarnitine (reversible) (No1) | 0.0057438 prot_P50416 [extracellular] + pmet_C182OHc_REV [cytosol] -> L-carnitine [cytosol] + 3-Hydroxyoctadecadienoyl Coenzyme A [cytosol] | several | - | CPT1A | -
Transport of 3-Hydroxyoctadecadienoyl Coenzyme A from Mitochondria into Cytosol (reversible) | 3-Hydroxyoctadecadienoyl Coenzyme A [cytosol] -> 3-Hydroxyoctadecadienoyl Coenzyme A [mitochondria] | several | - | DBI | -
Transport of 3-Hydroxyoctadecadienoyl Coenzyme A from Mitochondria into Cytosol | 3-Hydroxyoctadecadienoyl Coenzyme A [mitochondria] -> 3-Hydroxyoctadecadienoyl Coenzyme A [cytosol] | several | - | DBI | -
Production of 3-Hydroxyoctadecanoylcarnitine (arm) | L-carnitine + (S)-3-Hydroxyoctadecanoyl Coenzyme A -> pmet_C18OHc | cytosol | - | CPT1A or CPT1B | -
Production of 3-Hydroxyoctadecanoylcarnitine (No1) | 0.0057438 prot_P50416 [extracellular] + pmet_C18OHc [cytosol] -> CoA [cytosol] + 3-Hydroxyoctadecanoyl Carnitine [cytosol] | several | - | CPT1A | -
Production of 3-Hydroxyoctadecanoylcarnitine (reversible) (arm) | CoA + 3-Hydroxyoctadecanoyl Carnitine -> pmet_C18OHc_REV | cytosol | - | CPT1A or CPT1B | -
Production of 3-Hydroxyoctadecanoylcarnitine (reversible) (No1) | 0.0057438 prot_P50416 [extracellular] + pmet_C18OHc_REV [cytosol] -> L-carnitine [cytosol] + (S)-3-Hydroxyoctadecanoyl Coenzyme A [cytosol] | several | - | CPT1A | -
Transport of (S)-3-Hydroxyoctadecanoyl Coenzyme A from Mitochondria into the Cytosol (reversible) | (S)-3-Hydroxyoctadecanoyl Coenzyme A [cytosol] -> (S)-3-Hydroxyoctadecanoyl Coenzyme A [mitochondria] | several | - | DBI | -
Transport of (S)-3-Hydroxyoctadecanoyl Coenzyme A from Mitochondria into the Cytosol | (S)-3-Hydroxyoctadecanoyl Coenzyme A [mitochondria] -> (S)-3-Hydroxyoctadecanoyl Coenzyme A [cytosol] | several | - | DBI | -
Production of 3-Hydroxybytyryl Carnitinec (arm) | L-carnitine + (R)-3-hydroxybutanoyl-CoA -> pmet_C4OHc | cytosol | - | CPT1A or CPT1B | -
Production of 3-Hydroxybytyryl Carnitinec (No1) | 0.0057438 prot_P50416 [extracellular] + pmet_C4OHc [cytosol] -> CoA [cytosol] + 3-Hydroxy Butyryl Carnitine [cytosol] | several | - | CPT1A | -
Production of 3-Hydroxybytyryl Carnitinec (reversible) (arm) | CoA + 3-Hydroxy Butyryl Carnitine -> pmet_C4OHc_REV | cytosol | - | CPT1A or CPT1B | -
Production of 3-Hydroxybytyryl Carnitinec (reversible) (No1) | 0.0057438 prot_P50416 [extracellular] + pmet_C4OHc_REV [cytosol] -> L-carnitine [cytosol] + (R)-3-hydroxybutanoyl-CoA [cytosol] | several | - | CPT1A | -
Transport of (R)-3-Hydroxybutanoyl Coenzyme A into Cytosol (reversible) | (R)-3-hydroxybutanoyl-CoA [cytosol] -> (R)-3-hydroxybutanoyl-CoA [mitochondria] | several | - | DBI | -
Transport of (R)-3-Hydroxybutanoyl Coenzyme A into Cytosol | (R)-3-hydroxybutanoyl-CoA [mitochondria] -> (R)-3-hydroxybutanoyl-CoA [cytosol] | several | - | DBI | -
Production of Tiglylcarnitine (arm) | L-carnitine + tiglyl-CoA -> pmet_C51CPT1 | cytosol | - | CPT1A or CPT1B | -
Production of Tiglylcarnitine (No1) | 0.0057438 prot_P50416 [extracellular] + pmet_C51CPT1 [cytosol] -> CoA [cytosol] + Tiglyl Carnitine [cytosol] | several | - | CPT1A | -
Production of Tiglylcarnitine (reversible) (arm) | CoA + Tiglyl Carnitine -> pmet_C51CPT1_REV | cytosol | - | CPT1A or CPT1B | -
Production of Tiglylcarnitine (reversible) (No1) | 0.0057438 prot_P50416 [extracellular] + pmet_C51CPT1_REV [cytosol] -> L-carnitine [cytosol] + tiglyl-CoA [cytosol] | several | - | CPT1A | -
Production of Hexanoylcarnitine (arm) | hexanoyl-CoA + L-carnitine -> pmet_C60CPT1 | cytosol | - | CPT1A or CPT1B | -
Production of Hexanoylcarnitine (No1) | 0.0057438 prot_P50416 [extracellular] + pmet_C60CPT1 [cytosol] -> CoA [cytosol] + Hexanoyl Carnitine [cytosol] | several | - | CPT1A | -
Production of Hexanoylcarnitine (reversible) (arm) | CoA + Hexanoyl Carnitine -> pmet_C60CPT1_REV | cytosol | - | CPT1A or CPT1B | -
Production of Hexanoylcarnitine (reversible) (No1) | 0.0057438 prot_P50416 [extracellular] + pmet_C60CPT1_REV [cytosol] -> hexanoyl-CoA [cytosol] + L-carnitine [cytosol] | several | - | CPT1A | -
Production of Adipoylcarnitine (arm) | L-carnitine + Adipoyl Coenzyme A -> pmet_C6DCc | cytosol | - | CPT1A or CPT1B | -
Production of Adipoylcarnitine (No1) | 0.0057438 prot_P50416 [extracellular] + pmet_C6DCc [cytosol] -> CoA [cytosol] + Adipoyl Carnitine [cytosol] | several | - | CPT1A | -
Production of Adipoylcarnitine (reversible) (arm) | CoA + Adipoyl Carnitine -> pmet_C6DCc_REV | cytosol | - | CPT1A or CPT1B | -
Production of Adipoylcarnitine (reversible) (No1) | 0.0057438 prot_P50416 [extracellular] + pmet_C6DCc_REV [cytosol] -> L-carnitine [cytosol] + Adipoyl Coenzyme A [cytosol] | several | - | CPT1A | -
Production of Suberylcarnitine (arm) | L-carnitine + Suberyl Coenzyme A -> pmet_C8DCc | cytosol | - | CPT1A or CPT1B | -
Production of Suberylcarnitine (No1) | 0.0057438 prot_P50416 [extracellular] + pmet_C8DCc [cytosol] -> CoA [cytosol] + Suberyl Carnitine [cytosol] | several | - | CPT1A | -
Production of Suberylcarnitine (No2) | 0.0057438 prot_Q92523 [extracellular] + pmet_C8DCc [cytosol] -> CoA [cytosol] + Suberyl Carnitine [cytosol] | several | - | CPT1B | -
Formation of Dodecanedioyl Carnitine (arm) | L-carnitine + Dodecanedioyl Coenzyme A -> pmet_FAOXC12DCc | cytosol | - | CPT1A or CPT1B | -
Formation of Dodecanedioyl Carnitine (No1) | 0.0057438 prot_P50416 [extracellular] + pmet_FAOXC12DCc [cytosol] -> CoA [cytosol] + Dodecanedioyl Carnitine [cytosol] | several | - | CPT1A | -
Formation of Dodecanedioyl Carnitine (reversible) (arm) | CoA + Dodecanedioyl Carnitine -> pmet_FAOXC12DCc_REV | cytosol | - | CPT1A or CPT1B | -
Formation of Dodecanedioyl Carnitine (reversible) (No1) | 0.0057438 prot_P50416 [extracellular] + pmet_FAOXC12DCc_REV [cytosol] -> L-carnitine [cytosol] + Dodecanedioyl Coenzyme A [cytosol] | several | - | CPT1A | -

Subsystem: Fatty acid oxidation